One subsystem of B. Periplaneta americana iCG230 (Fxe/biomodels), a genome-scale metabolic model of an organism or community that the file does not name: 19 reactions and 19 genes.

reaction | equation | compartment | EC | gene rule | PMID
phenylalanine transaminase | 2-Oxoglutarate + L-Phenylalanine_C9H11NO2 <-> L-Glutamate_C5H8NO4 + Phenylpyruvate_C9H7O3 | cytosol | 2.6.1.58 | (BPLAN_185) or (BPLAN_298) or (BPLAN_285) | 19880743
tyrosine transaminase | 2-Oxoglutarate + L-Tyrosine_C9H11NO3 <-> 3-(4-Hydroxyphenyl)pyruvate + L-Glutamate_C5H8NO4 | cytosol | 2.6.1.5 | (BPLAN_298) or (BPLAN_285) | 19880743
anthranilate phosphoribosyltransferase | Anthranilate_C7H6NO2 + 5-Phospho-alpha-D-ribose 1-diphosphate_C5H8O14P3 -> Diphosphate_HO7P2 + N-(5-Phospho-D-ribosyl)anthranilate_C12H13NO9P | cytosol | 2.4.2.18 | BPLAN_218 | 19880743
phosphoribosylanthranilate isomerase (irreversible) | N-(5-Phospho-D-ribosyl)anthranilate_C12H13NO9P -> 1-(2-Carboxyphenylamino)-1-deoxy-D-ribulose 5-phosphate_C12H13NO9P | cytosol | 5.3.1.24 | BPLAN_216 | 19880743
indole-3-glycerol-phosphate synthase | 1-(2-Carboxyphenylamino)-1-deoxy-D-ribulose 5-phosphate_C12H13NO9P + H+_H -> C'-(3-Indolyl)-glycerol 3-phosphate_C11H12NO6P + CO2_CO2 + H2O_H2O | cytosol | 4.1.1.48 | BPLAN_217 | 19880743
tryptophan synthase (indoleglycerol phosphate) | C'-(3-Indolyl)-glycerol 3-phosphate_C11H12NO6P + L-Serine_C3H7NO3 -> Glyceraldehyde 3-phosphate_C3H5O6P + H2O_H2O + L-Tryptophan_C11H12N2O2 | cytosol | 4.2.1.20 | BPLAN_214 and BPLAN_215 | 19880743
_3-deoxy-D-arabino-heptulosonate 7-phosphate synthetase | D-Erythrose 4-phosphate_C4H7O7P + H2O_H2O + Phosphoenolpyruvate_C3H2O6P -> 2-Dehydro-3-deoxy-D-arabino-heptonate 7-phosphate_C7H10O10P + Phosphate_HO4P | cytosol | 2.5.1.54 | BPLAN_296 | 19880743
_3-dehydroquinate synthase | 2-Dehydro-3-deoxy-D-arabino-heptonate 7-phosphate_C7H10O10P -> 3-Dehydroquinate + Phosphate_HO4P | cytosol | 4.2.3.4 | BPLAN_146 | 19880743
_3-dehydroquinate dehydratase | 3-Dehydroquinate <-> 3-Dehydroshikimate + H2O_H2O | cytosol | 4.2.1.10 | BPLAN_551 | 19880743
shikimate dehydrogenase | 3-Dehydroshikimate + H+_H + Nicotinamide adenine dinucleotide phosphate - reduced_C21H26N7O17P3 <-> Nicotinamide adenine dinucleotide phosphate_C21H25N7O17P3 + Shikimate_C7H9O5 | cytosol | 1.1.1.25 | BPLAN_492 | 19880743
shikimate kinase | ATP_C10H12N5O13P3 + Shikimate_C7H9O5 -> ADP_C10H12N5O10P2 + H+_H + Shikimate 5-phosphate_C7H8O8P | cytosol | 2.7.1.71 | BPLAN_210 | 19880743
prephenate dehydratase | H+_H + Prephenate_C10H8O6 -> CO2_CO2 + H2O_H2O + Phenylpyruvate_C9H7O3 | cytosol | 4.2.1.51 | BPLAN_299 | 19880743
_3-phosphoshikimate 1-carboxyvinyltransferase | Phosphoenolpyruvate_C3H2O6P + Shikimate 5-phosphate_C7H8O8P -> 5-O-(1-Carboxyvinyl)-3-phosphoshikimate + Phosphate_HO4P | cytosol | 2.5.1.19 | BPLAN_236 | 19880743
chorismate synthase | 5-O-(1-Carboxyvinyl)-3-phosphoshikimate -> chorismate_C10H8O6 + Phosphate_HO4P | cytosol | 4.2.3.5 | BPLAN_450 | 19880743
anthranilate synthase | chorismate_C10H8O6 + L-Glutamine_C5H10N2O3 -> Anthranilate_C7H6NO2 + L-Glutamate_C5H8NO4 + H+_H + Pyruvate_C3H3O3 | cytosol | 4.1.3.27 | (BPLAN_220) and (BPLAN_219) | 19880743
chorismate mutase | chorismate_C10H8O6 <-> Prephenate_C10H8O6 | cytosol | 5.4.99.5 | (BPLAN_297) or (BPLAN_299) or (BPLAN_296) | 19880743
prephenate dehydrogenase | Nicotinamide adenine dinucleotide_C21H26N7O14P2 + Prephenate_C10H8O6 -> 3-(4-Hydroxyphenyl)pyruvate + CO2_CO2 + Nicotinamide adenine dinucleotide - reduced_C21H27N7O14P2 | cytosol | 1.3.1.12 | BPLAN_297 | 19880743
tryptophan synthase (indoleglycerol phosphate) | C'-(3-Indolyl)-glycerol 3-phosphate_C11H12NO6P -> Glyceraldehyde 3-phosphate_C3H5O6P + Indole_C8H7N | cytosol | 4.2.1.20 | BPLAN_214 and BPLAN_215 | 19880743
tryptophan synthase (indole) | Indole_C8H7N + L-Serine_C3H7NO3 -> H2O_H2O + L-Tryptophan_C11H12N2O2 | cytosol | 4.2.1.20 | BPLAN_214 and BPLAN_215 | 19880743

Subsystem: Tyrosine, Tryptophan, and Phenylalanine Metabolism